One subsystem of 1122157.5 (emmamglass/ProbioticsAndWomensHealth), a genome-scale metabolic model of Laribacter hongkongensis DSM 14985: 12 reactions and 18 genes.
The model file names no subsystems; reactions are grouped by the subsystem or pathway that their identifiers have in BiGG, VMH, KEGG or MetaCyc, so a group may be only a fragment of its pathway.
The model names genes by KEGG entries, such as lhk:LHK_00878. These are probably homologs, not this organism's own genes.

reaction | equation | compartment | EC | gene rule | PMID
Glyoxalase Ii | (R)-S-Lactoylglutathione + H2O <-> D-Lactate + GSH + H+ | cytosol | 3.1.2.6 | lhk:LHK_00878 or lhk:LHK_00876 or dmr:Deima_0188 | -
(R)-S-Lactoylglutathione methylglyoxal-lyase (isomerizing) | (R)-S-Lactoylglutathione <-> 2-Oxopropanal + GSH | cytosol | 4.4.1.5 | xfu:XFF4834R_chr33400 or lhk:LHK_00752 | -
(R)-Lactate:ferricytochrome-c 2-oxidoreductase | 2 Cytochrome c3+ + D-Lactate <-> Pyruvate + 2 H+ + 2 Cytochrome c2+ | cytosol | 1.1.2.4 | rru:Rru_A0442 or lhk:LHK_00962 | -
ATP:pyruvate, water phosphotransferase | H2O + ATP + Pyruvate -> Phosphate + AMP + Phosphoenolpyruvate + 3 H+ | cytosol | 2.7.9.2 | lhk:LHK_02665 | -
Phosphoenolpyruvate Carboxylase | H2O + CO2 + Phosphoenolpyruvate <-> Phosphate + Oxaloacetate + H+ | cytosol | 4.1.1.31 | lhk:LHK_03137 | -
Malate Dehydrogenase (Oxaloacetate Decarboxylating) (Nadp+) | NADP + L-Malate <-> NADPH + CO2 + Pyruvate | cytosol | 1.1.1.40 | lhk:LHK_01391 | -
'malic' enzyme | NAD + L-Malate <-> NADH + CO2 + Pyruvate | cytosol | 1.1.1.38, 1.1.1.39 | cyi:CBM981_0512 | -
Acylphosphatase | H2O + Acetylphosphate -> Phosphate + Acetate + H+ | cytosol | 3.6.1.7 | lhk:LHK_02187 or pecq:AD017_30410 | -
ATP:acetate adenylyltransferase | ATP + Acetate -> Acetyl adenylate + PPi | cytosol | 6.2.1.1 | lok:Loa_02491 or rch:RUM_09930 or lhk:LHK_01225 | -
Acetyl Adenylate:Coa Acetyltransferase | CoA + Acetyl adenylate <-> AMP + Acetyl-CoA + H+ | cytosol | 6.2.1.1 | lok:Loa_02491 or rch:RUM_09930 or lhk:LHK_01225 | -
Acetyl-CoA hydrolase | Acetyl-CoA + H2O -> CoA + Acetate + H+ | cytosol | 3.1.2.1 | rle:pRL90030 | -
Malate Synthase | H2O + Acetyl-CoA + Glyoxalate -> CoA + H+ + L-Malate | cytosol | 2.3.3.9, 4.1.3.2 | lhk:LHK_00649 | -

Genes: rle:pRL90030, lhk:LHK_00878, lhk:LHK_00876, dmr:Deima_0188, lhk:LHK_02665, lok:Loa_02491, rch:RUM_09930, lhk:LHK_01225, xfu:XFF4834R_chr33400, lhk:LHK_00752, rru:Rru_A0442, lhk:LHK_00962, lhk:LHK_00649, lhk:LHK_02187, pecq:AD017_30410, lhk:LHK_01391, lhk:LHK_03137, cyi:CBM981_0512

Subsystem: Pyruvate metabolism